De Novo Triacylglycerol Biosynthesis TG(22:4(7Z,10Z,13Z,16Z)/24:0/20:5(5Z,8Z,11Z,14Z,17Z)) (PW175473)

Organism: Rattus norvegicus
Category: Metabolic
Propagated by homology from PW026147

Description:
A triglyceride (TG, triacylglycerol, TAG, or triacylglyceride) is an ester derived from glycerol and three fatty acids. Triglycerides are the main constituents of body fat in humans and other animals, as well as vegetable fat. They are also present in the blood to enable the bidirectional transference of adipose fat and blood glucose from the liver, and are a major component of human skin oils. (Wikipedia) De novo biosynthesis of triglycerides is also known as the phosphatidic acid pathway, and it is mainly associated with the liver and adipose tissue. All membrane-localized enzymes are coloured dark green in the image. First, dihydroxyacetone phosphate (or glycerone phosphate) from glycolysis is used by the cytosolic enzyme glycerol-3-phosphate dehydrogenase [NAD(+)] to synthesize sn-glycerol 3-phosphate. Second, the mitochondrial outer membrane enzyme glycerol-3-phosphate acyltransferase esterifies an acyl-group to the sn-1 position of sn-glycerol 3-phosphate to form 1-acyl-sn-glycerol 3-phosphate (lysophosphatidic acid or LPA). The next three steps are localized to the endoplasmic reticulum membrane. The enzyme 1-acyl-sn-glycerol-3-phosphate acyltransferase converts LPA into phosphatidic acid (1,2-diacyl-sn-glycerol 3-phosphate) by esterifying an acyl-group to the sn-2 position of the glycerol backbone. Next, magnesium-dependent phosphatidate phosphatase catalyzes the conversion of phosphatidic acid into diacylglycerol. Last, the enzyme diacylglycerol O-acyltransferase synthesizes triacylglycerol from diacylglycerol and a fatty acyl-CoA.

Reactions among these elements:
1. Dihydroxyacetone phosphate + NADH => Glycerol 3-phosphate + NAD; catalyst: Glycerol-3-phosphate dehydrogenase [NAD(+)], cytoplasmic
2. Adrenoyl-CoA + Glycerol 3-phosphate => Coenzyme A + LysoPA(22:4(7Z,10Z,13Z,16Z)/0:0); catalyst: Glycerol-3-phosphate acyltransferase (Gpat2)
3. LysoPA(22:4(7Z,10Z,13Z,16Z)/0:0) + Tetracosanoyl-CoA   => Coenzyme A + PA(22:4(7Z,10Z,13Z,16Z)/24:0); catalyst: 1-Acyl-sn-glycerol-3-phosphate acyltransferase
4. PA(22:4(7Z,10Z,13Z,16Z)/24:0) + Water => DG(22:4(7Z,10Z,13Z,16Z)/24:0/0:0) + Phosphate; catalyst: Phosphatidate phosphatase
5. DG(22:4(7Z,10Z,13Z,16Z)/24:0/0:0) + Eicosapentaenoyl-CoA => TG(22:4(7Z,10Z,13Z,16Z)/24:0/20:5(5Z,8Z,11Z,14Z,17Z)) + Coenzyme A; catalyst: Diacylglycerol O-acyltransferase

Proteins:
Glycerol-3-phosphate dehydrogenase [NAD(+)], cytoplasmic (Gpd1, Q5I0F4)

Metabolites:
Adrenoyl-CoA; Coenzyme A; DG(22:4(7Z,10Z,13Z,16Z)/24:0/0:0); Dihydroxyacetone phosphate; Eicosapentaenoyl-CoA; Glycerol 3-phosphate; Hydrogen Ion; LysoPA(22:4(7Z,10Z,13Z,16Z)/0:0); NAD; NADH; PA(22:4(7Z,10Z,13Z,16Z)/24:0); Phosphate; Tetracosanoyl-CoA  ; TG(22:4(7Z,10Z,13Z,16Z)/24:0/20:5(5Z,8Z,11Z,14Z,17Z)); Water